Glycosylphosphatidylinositol (GPI)-anchor biosynthesis in Homo sapiens
Subsystem of HS_578T (SysBioChalmers/EnzymeConstrained_humanModels), a genome-scale metabolic model of Homo sapiens. It holds 29 reactions and 24 genes.

- PI pool + UDP-N-acetylglucosamine -> H+ + N-acetyl-D-glucosaminylphosphatidylinositol + UDP in the cytosol. HMR_8379 (EC 2.4.1.198), encoded by (PIGQ and PIGH and PIGC and PIGA) or HERC3 or PYURF or PIGP.
- H2O + N-acetyl-D-glucosaminylphosphatidylinositol -> 6-(alpha-D-glucosaminyl)-1-phosphatidyl-1D-myo-inositol + acetate in the cytosol. HMR_8380 (EC 3.5.1.89), encoded by PIGL.
- 6-(alpha-D-glucosaminyl)-1-phosphatidyl-1D-myo-inositol + palmitoyl-CoA -> CoA + glucosaminyl-acylphosphatidylinositol in the cytosol. HMR_8381 (EC 2.3.-.-), encoded by PIGW.
- PI pool + UDP-N-acetylglucosamine -> H+ + N-acetyl-D-glucosaminylphosphatidylinositol + UDP in the endoplasmic reticulum. HMR_7185 (EC 2.4.1.198), encoded by (PIGQ and PIGH and PIGC and PIGA) or HERC3 or PYURF or PIGP.
- H2O + N-acetyl-D-glucosaminylphosphatidylinositol -> 6-(alpha-D-glucosaminyl)-1-phosphatidyl-1D-myo-inositol + acetate in the endoplasmic reticulum. HMR_7186 (EC 3.5.1.89), encoded by PIGL.
- 6-(alpha-D-glucosaminyl)-1-phosphatidyl-1D-myo-inositol + palmitoyl-CoA -> CoA + glucosaminyl-acylphosphatidylinositol in the endoplasmic reticulum. HMR_7187 (EC 2.3.-.-), encoded by PIGW.
- dolichyl-phosphate-D-mannose + glucosaminyl-acylphosphatidylinositol -> dolichyl-phosphate + H+ + mgacpail heparan sulfate in the endoplasmic reticulum. HMR_8383 (EC 2.4.1.-), encoded by PIGM and PIGX.
- dolichyl-phosphate-D-mannose + mgacpail heparan sulfate -> dolichyl-phosphate + H+ + m2gacpail heparan sulfate in the endoplasmic reticulum. HMR_8384 (EC 2.4.1.-), encoded by PIGV.
- dolichyl-phosphate-D-mannose + m2gacpail heparan sulfate -> dolichyl-phosphate + H+ + m3gacpail heparan sulfate in the endoplasmic reticulum. HMR_8385 (EC 2.4.1.-), encoded by PIGB.
- m3gacpail heparan sulfate + PE-LD pool -> 1,2-diacylglycerol-LD-PE pool + em3gacpail heparan sulfate in the endoplasmic reticulum. HMR_8393, encoded by PIGF or PIGO or PIGG.
- em3gacpail heparan sulfate + PE-LD pool -> 1,2-diacylglycerol-LD-PE pool + emem2gacpail heparan sulfate in the endoplasmic reticulum. HMR 8395, encoded by PIGF or PIGG.
- emem2gacpail heparan sulfate + PE-LD pool -> 1,2-diacylglycerol-LD-PE pool + gpi heparan sulfate in the endoplasmic reticulum. HMR 8399 (EC 2.7.-.-), encoded by PIGN.
- glycophosphatidylinositol-(GPI)-anchored-protein-precursor + gpi heparan sulfate -> gpi_prot heparan sulfate + gpi_sig in the endoplasmic reticulum. HMR_8404, encoded by PIGS and PIGU and PIGT and PIGK and GPAA1.
- gpi_prot heparan sulfate + H2O -> dgpi_prot heparan sulfate + H+ + palmitate in the endoplasmic reticulum. HMR_8405 (EC 3.1.-.-), encoded by PGAP1.
- em3gacpail heparan sulfate + PE-LD pool -> 1,2-diacylglycerol-LD-PE pool + em2emgacpail heparan sulfate in the endoplasmic reticulum. HMR 8397 (EC 2.7.-.-), encoded by PIGN.
- dolichyl-phosphate-D-mannose + em2emgacpail heparan sulfate -> dolichyl-phosphate + H+ + mem2emgacpail heparan sulfate in the endoplasmic reticulum. HMR_8390 (EC 2.4.1.-), encoded by PIGZ.
- glycophosphatidylinositol-(GPI)-anchored-protein-precursor + mem2emgacpail heparan sulfate -> gpi_sig + mem2emgacpail_prot heparan sulfate in the endoplasmic reticulum. HMR_8407, encoded by PIGS and PIGU and PIGT and PIGK and GPAA1.
- em2emgacpail heparan sulfate + PE-LD pool -> 1,2-diacylglycerol-LD-PE pool + gpi heparan sulfate in the endoplasmic reticulum. HMR_8398, encoded by PIGF or PIGG.
- em2emgacpail heparan sulfate + glycophosphatidylinositol-(GPI)-anchored-protein-precursor -> em2emgacpail_prot heparan sulfate + gpi_sig in the endoplasmic reticulum. HMR_8402, encoded by PIGS and PIGU and PIGT and PIGK and GPAA1.
- em2emgacpail_prot heparan sulfate + H2O -> dem2emgacpail_prot heparan sulfate + H+ + palmitate in the endoplasmic reticulum. HMR_8403 (EC 3.1.-.-), encoded by PGAP1.
- m3gacpail heparan sulfate + PE-LD pool -> 1,2-diacylglycerol-LD-PE pool + m2emgacpail heparan sulfate in the endoplasmic reticulum. HMR_8394 (EC 2.7.-.-), encoded by PIGN.
- dolichyl-phosphate-D-mannose + m2emgacpail heparan sulfate -> dolichyl-phosphate + H+ + m3emgacpail heparan sulfate in the endoplasmic reticulum. HMR_8389 (EC 2.4.1.-), encoded by PIGZ.
- m3emgacpail heparan sulfate + PE-LD pool -> 1,2-diacylglycerol-LD-PE pool + mem2emgacpail heparan sulfate in the endoplasmic reticulum. HMR_8401, encoded by PIGF or PIGO or PIGG.
- m2emgacpail heparan sulfate + PE-LD pool -> 1,2-diacylglycerol-LD-PE pool + em2emgacpail heparan sulfate in the endoplasmic reticulum. HMR_8396, encoded by PIGF or PIGO or PIGG.
- glycophosphatidylinositol-(GPI)-anchored-protein-precursor + m3gacpail heparan sulfate -> gpi_sig + m3gacpail_prot heparan sulfate in the endoplasmic reticulum. HMR_8406, encoded by PIGS and PIGU and PIGT and PIGK and GPAA1.
- m2gacpail heparan sulfate + PE-LD pool -> 1,2-diacylglycerol-LD-PE pool + memgacpail heparan sulfate in the endoplasmic reticulum. HMR_8392 (EC 2.7.-.-), encoded by PIGN.
- dolichyl-phosphate-D-mannose + memgacpail heparan sulfate -> dolichyl-phosphate + H+ + m2emgacpail heparan sulfate in the endoplasmic reticulum. HMR_8388 (EC 2.4.1.-), encoded by PIGB.
- mgacpail heparan sulfate + PE-LD pool -> 1,2-diacylglycerol-LD-PE pool + emgacpail heparan sulfate in the endoplasmic reticulum. HMR_8391 (EC 2.7.-.-), encoded by PIGN.
- dolichyl-phosphate-D-mannose + emgacpail heparan sulfate -> dolichyl-phosphate + H+ + memgacpail heparan sulfate in the endoplasmic reticulum. HMR_8387 (EC 2.4.1.-), encoded by PIGV.